1006543.3 (emmamglass/PATHGENN): D-Arginine and D-ornithine metabolism
Organism: Staphylococcus aureus subsp. aureus T0131
3 reactions and 2 genes.
The model file names no subsystems; reactions are grouped by the subsystem or pathway that their identifiers have in BiGG, VMH, KEGG or MetaCyc, so a group may be only a fragment of its pathway.
The model names genes by KEGG entries, such as sac:SACOL2168. These are probably homologs, not this organism's own genes.

- Ornithine <=> D-Ornithine in the cytosol. Ornithine Racemase (EC 5.1.1.10, 5.1.1.12, 5.1.1.9), encoded by sac:SACOL2168.
- D-Ornithine + 2-Oxo acid <=> 2-Oxo-5-aminovalerate + D-Amino acid in the cytosol. D-Ornithine:2-oxoglutarate aminotransferase (EC 2.6.1.21), encoded by sac:SACOL1800.
- D-Arginine + 2-Oxo acid <=> 2-Oxo-5-guanidinopentanoate + D-Amino acid in the cytosol. D-Arginine:2-oxoglutarate aminotransferase (EC 2.6.1.21), encoded by sac:SACOL1800.